Organism: Escherichia coli K-12 MG1655
Source: ECMDB

Reactions of these enzymes among the pathway's metabolites:
1. Dihydroxyacetone phosphate + Hydrogen Ion + NADPH => NADP + Glycerol 3-phosphate; enzyme: Glycerol-3-phosphate dehydrogenase [NAD(P)+] (gpsA)
2. DG(18:1(9Z)/15:0/0:0) + Cytidine triphosphate + Hydrogen Ion => CDP-DG(18:1(9Z)/15:0) + Pyrophosphate; enzyme: Phosphatidate cytidylyltransferase (cdsA)

Proteins:
1-acyl-sn-glycerol-3-phosphate acyltransferase (plsC, b3018, P26647); Acyl carrier protein (acpP, b1094, P0A6A8); Glycerol-3-phosphate acyltransferase (plsB, b4041, P0A7A7); Glycerol-3-phosphate dehydrogenase [NAD(P)+] (gpsA, b3608, P0A6S7); Phosphatidate cytidylyltransferase (cdsA, b0175, P0ABG1)

Metabolites:
CDP-DG(18:1(9Z)/15:0); Coenzyme A; Cytidine triphosphate; DG(18:1(9Z)/15:0/0:0); DG(19:1(9Z)/18:1(9Z)/0:0); Dihydroxyacetone phosphate; Glycerol 3-phosphate; Hydrogen ion; LPA(18:1(9Z)/0:0); NADP; NADPH; Octadecenoyl-CoA (N-C18:1CoA); Pyrophosphate; Stearoyl-CoA

Pathway: phospholipid biosynthesis (CDP-DG(18:1(9Z)/15:0)) (PW001782)